Citric Acid Cycle in Achromobacter xylosoxidans
Subsystem of Achromobacter xylosoxidans GCA_000186185.1 (cristalzucsd/Achromobacter_xylosoxidans), a genome-scale metabolic model of Achromobacter xylosoxidans. It holds 11 reactions and 23 genes.
The model file names no subsystems; reactions are grouped by the subsystem or pathway that their identifiers have in BiGG, VMH, KEGG or MetaCyc, so a group may be only a fragment of its pathway.

- Fumarate + 2-Demethylmenaquinol 8 => 2-Demethylmenaquinone 8 + Succinate in the cytoplasm. Fumarate reductase (EC 1.3.99.1), encoded by G_EFV84826__46__1 or G_EFV81812__46__1 or G_EFV81812__46__1.
- ATP + Succinate + CoA <=> ADP + Phosphate + Succinyl-CoA in the cytoplasm. Succinyl-CoA synthetase (ADP-forming) (EC 6.2.1.5), encoded by G_EFV83442__46__1 and G_EFV83443__46__1.
- Fumarate + H2O <=> L-Malate in the cytoplasm. Fumarase (EC 4.2.1.2), encoded by G_EFV82941__46__1 or G_EFV82941__46__1 or G_EFV82941__46__1.
- NAD+ + L-Malate <=> H+ + Oxaloacetate + NADH in the cytoplasm. Malate dehydrogenase (EC 1.1.1.37, 1.1.1.299), encoded by G_EFV84929__46__1 or G_EFV82440__46__1 or G_EFV83986__46__1 or G_EFV87599__46__1.
- Acetyl-CoA + H2O + Oxaloacetate => H+ + Citrate + CoA in the cytoplasm. Citrate synthase (EC 2.3.3.16, 2.3.3.1, 2.3.3.3), encoded by G_EFV82447__46__1.
- Citrate <=> H2O + Cis-Aconitate in the cytoplasm. Aconitase (half-reaction A, Citrate hydro-lyase) (EC 4.2.1.3), encoded by G_EFV84614__46__1 or G_EFV87720__46__1 or G_EFV84364__46__1.
- H2O + Cis-Aconitate <=> Isocitrate in the cytoplasm. Aconitase (half-reaction B, Isocitrate hydro-lyase) (EC 4.2.1.3), encoded by G_EFV84614__46__1 or G_EFV87720__46__1 or G_EFV84364__46__1.
- NADP+ + Isocitrate <=> 2-Oxoglutarate + NADPH + CO2 in the cytoplasm. Isocitrate dehydrogenase (NADP) (EC 1.1.1.42), encoded by G_EFV87445__46__1 or G_EFV82785__46__1.
- 2-Oxoglutarate + NAD+ + CoA => NADH + CO2 + Succinyl-CoA in the cytoplasm. 2-Oxogluterate dehydrogenase (EC 1.2.1.52, 2.3.1.61, 1.8.1.4, 1.2.4.2), encoded by G_EFV82433__46__1 or G_EFV82422__46__1 or (G_EFV82423__46__1 and G_EFV85352__46__1 and G_EFV84279__46__1 and G_EFV83597__46__1 and G_EFV81782__46__1).
- O2 + L-Malate => Hydrogen peroxide + Oxaloacetate in the cytoplasm. Malate oxidase (EC 1.1.5.4), encoded by G_EFV87270__46__1.
- L-Malate + Ubiquinone-8 => Ubiquinol-8 + Oxaloacetate in the cytoplasm. Malate dehydrogenase (ubiquinone 8 as acceptor), encoded by G_EFV87270__46__1.